One subsystem of M_xanthus_model_V5 (BondonMickael/M_xanthus-E_coli-Predation), a genome-scale metabolic model of an organism or community that the file does not name: 4 reactions and 13 genes.
The model file names no subsystems; reactions are grouped by the subsystem or pathway that their identifiers have in BiGG, VMH, KEGG or MetaCyc, so a group may be only a fragment of its pathway.

1. Propionyladenylate:CoA propionyltransferase [c], EC 6.2.1.17, 6.2.1.1
   Propionyladenylate + CoA => AMP + H+ + Propionyl-CoA  (cytosol)
   Genes: MXAN_5856 and MXAN_0949 and MXAN_2570
   KEGG R00926; MetaNetX MNXR138680

2. propanoyl-CoA:oxaloacetate C-propanoyltransferase (thioester-hydrolysing, 1-carboxyethyl-forming) [c], EC 2.3.3.5, 4.1.3.31
   H2O + Oxaloacetate + Propionyl-CoA => 2-Methylcitrate + CoA + H+  (cytosol)
   Genes: MXAN_0407
   Rhea 23783; KEGG R00931; MetaNetX MNXR138584

3. Propane-1,3-diol:NAD+ 1-oxidoreductase, EC 1.1.1.202, 1.1.1.1
   H+ + NADH + Propanal <=> Optal + NAD  (cytosol)
   Genes: MXAN_0456 and MXAN_7323 and MXAN_5629 and MXAN_2314 and MXAN_6791 and MXAN_2282 and MXAN_4266 and MXAN_2881
   Rhea 50707; KEGG R02377; MetaNetX MNXR95727

4. Acetoacetyl-CoA:acetate CoA-transferase, EC 2.8.3.8, 2.8.3.-
   Acetoacetyl-CoA + Acetate => Acetoacetate + Acetyl-CoA  (cytosol)
   Genes: MXAN_3790
   Rhea 27809; KEGG R01359; MetaNetX MNXR95193

Subsystem: Propanoate metabolism